1263007.0 (lanl/friendlyNets): ubiquinol-8 biosynthesis (eukaryotic)
Organism: Firmicutes bacterium CAG:176
3 reactions.
The model file names no subsystems; reactions are grouped by the subsystem or pathway that their identifiers have in BiGG, VMH, KEGG or MetaCyc, so a group may be only a fragment of its pathway.

- NADPH + O2 + H+ + 3-Octaprenyl-4-hydroxybenzoate → 3,4-dihydroxy-5-all-trans-octaprenylbenzoate + H2O + NADP in the cytosol. RXN-9277 (EC 1.14.13.-), no gene assigned.
- S-Adenosyl-L-methionine + 3,4-dihydroxy-5-all-trans-octaprenylbenzoate → S-Adenosyl-homocysteine + H+ + 3-(3,7,11,15,19,23-octamethyltetracosa-2,6,10,14,18,22-hexaenyl) -4-hydroxy-5-methoxy-benzoic acid in the cytosol. 3-octaprenyl-4,5-dihydroxybenzoate methyltransferase (EC 2.1.1.114), no gene assigned.
- 3-(3,7,11,15,19,23-octamethyltetracosa-2,6,10,14,18,22-hexaenyl) -4-hydroxy-5-methoxy-benzoic acid + H+ → CO2 + 2-Octaprenyl-6-methoxyphenol in the cytosol. RXN-9283 (EC 4.1.1.-), no gene assigned.